Riboflavin metabolism in Homo sapiens
Subsystem of blankName (saracardoso/Metabolic_Models), a genome-scale metabolic model of Homo sapiens. It holds 6 reactions and 13 genes.

1. MAR06509, EC 3.6.1.9, 3.6.1.18
   FAD + H2O => AMP + FMN + 2 H+  (cytosol)
   Genes: ENPP3 or ENPP1
   Evidence: PMID 11579996, 11946484, 1315502, 5636362, 8881717, 9211338 Closed in the default model.

2. MAR06507, EC 3.1.3.2
   FMN + H2O => Pi + riboflavin  (cytosol)
   Genes: ACP3 or ACP5 or ACP4 or ACP1 or PXYLP1 or ACP6 or ACP7
   Evidence: PMID 12623014, 14630025

3. MAR06506, EC 2.7.1.26
   ATP + riboflavin => ADP + FMN + H+  (cytosol)
   Genes: RFK
   Evidence: PMID 12623014, 14630025

4. MAR06508, EC 2.7.7.2
   ATP + FMN + H+ => FAD + PPi  (cytosol)
   Genes: FLAD1 or LENEP
   Evidence: PMID 16643857, 2157358, 6298797 Closed in the default model.

5. MAR06510, EC 1.5.1.38
   FAD + H+ + NADH => FADH2 + NAD+  (cytosol)
   Evidence: PMID 10620517 Closed in the default model.

6. MAR06511, EC 1.5.1.30
   FAD + H+ + NADPH => FADH2 + NADP+  (cytosol)
   Genes: BLVRB
   Evidence: PMID 10620517